Cardiolipin Biosynthesis CL(a-13:0/a-15:0/a-13:0/i-24:0)[rac] (SMP0590624)

Organism: Rattus norvegicus
Category: Metabolite Pathway / Metabolic
Propagated by homology from SMP0359583

Description:
Cardiolipin (CL) is an important component of the inner mitochondrial membrane where it constitutes about 20% of the total lipid composition. It is essential for the optimal function of numerous enzymes that are involved in mitochondrial energy metabolism (Wikipedia). Cardiolipin biosynthesis occurs mainly in the mitochondria, but there also exists an alternative synthesis route for CDP-diacylglycerol that takes place in the endoplasmic reticulum. This second route may supplement this pathway. All membrane-localized enzymes are coloured dark green in the image. First, dihydroxyacetone phosphate (or glycerone phosphate) from glycolysis is used by the cytosolic enzyme glycerol-3-phosphate dehydrogenase [NAD(+)] to synthesize sn-glycerol 3-phosphate. Second, the mitochondrial outer membrane enzyme glycerol-3-phosphate acyltransferase esterifies an acyl-group to the sn-1 position of sn-glycerol 3-phosphate to form 1-acyl-sn-glycerol 3-phosphate (lysophosphatidic acid or LPA). Third, the enzyme 1-acyl-sn-glycerol-3-phosphate acyltransferase converts LPA into phosphatidic acid (PA or 1,2-diacyl-sn-glycerol 3-phosphate) by esterifying an acyl-group to the sn-2 position of the glycerol backbone. PA is then transferred to the inner mitochondrial membrane to continue cardiolipin synthesis. Fourth, magnesium-dependent phosphatidate cytidylyltransferase catalyzes the conversion of PA into CDP-diacylglycerol. Fifth, CDP-diacylglycerol--glycerol-3-phosphate 3-phosphatidyltransferase synthesizes phosphatidylglycerophosphate (PGP). Sixth, phosphatidylglycerophosphatase and protein-tyrosine phosphatase dephosphorylates PGP to form phosphatidylglycerol (PG). Last, cardiolipin synthase catalyzes the synthesis of cardiolipin by transferring a phosphatidyl group from a second CDP-diacylglycerol to PG. It requires a divalent metal cation cofactor.

References:
PMID 15057822, PMID 22673903, PMID 15489334, PMID 15632090